One subsystem of KBase model GCF_000092505.1, a genome-scale metabolic model of Leuconostoc kimchii IMSNU 11154: 4 reactions and 2 genes.
The model file names no subsystems; reactions are grouped by the subsystem or pathway that their identifiers have in BiGG, VMH, KEGG or MetaCyc, so a group may be only a fragment of its pathway.

- NAD + Glycerate <-> NADH + H+ + Tartronate semialdehyde in the cytosol. (R)-Glycerate:NAD+ oxidoreductase (EC 1.1.1.60), encoded by LKI_RS03905. KEGG R01745.
- NADP + Glycerate <-> NADPH + H+ + Tartronate semialdehyde in the cytosol. (R)-Glycerate:NADP+ oxidoreductase (EC 1.1.1.60), encoded by LKI_RS03905. KEGG R01747.
- NADP + Glycolate <-> NADPH + Glyoxalate + H+ in the cytosol. Glycolate:NADP+ oxidoreductase (EC 1.1.1.26, 1.1.1.79), encoded by LKI_RS00765. KEGG R00465.
- NAD + Glycolate <-> NADH + Glyoxalate + H+ in the cytosol. Glycolate:NAD+ oxidoreductase (EC 1.1.1.26, 1.1.1.29, 1.1.99.14), encoded by LKI_RS00765. KEGG R00717.

Subsystem: Glyoxylate and dicarboxylate metabolism